One subsystem of KBase model GCF_001641285.1, a genome-scale metabolic model of Dyella thiooxydans: 3 reactions and 3 genes.
The model file names no subsystems; reactions are grouped by the subsystem or pathway that their identifiers have in BiGG, VMH, KEGG or MetaCyc, so a group may be only a fragment of its pathway.

- Sedoheptulose 1,7-bisphosphate ⇌ Glycerone-phosphate + D-Erythrose4-phosphate in the cytosol. Sedoheptulose 1,7-bisphosphate D-glyceraldehyde-3-phosphate-lyase (EC 4.1.2.-, 4.1.2.13), encoded by ATSB10_RS17505.
- D-fructose-6-phosphate + Glyceraldehyde3-phosphate ⇌ D-Xylulose5-phosphate + D-Erythrose4-phosphate in the cytosol. D-Fructose 6-phosphate:D-glyceraldehyde-3-phosphate glycolaldehyde transferase (EC 2.2.1.1), encoded by ATSB10_RS17520.
- Phosphate + D-fructose-6-phosphate → H2O + Acetylphosphate + D-Erythrose4-phosphate in the cytosol. D-fructose-6-phosphate D-erythrose-4-phosphate-lyase (adding phosphate; acetyl-phosphate-forming) (EC 4.1.2.22), encoded by ATSB10_RS04595.

Genes: ATSB10_RS17505, ATSB10_RS04595, ATSB10_RS17520

Subsystem: Carbon fixation in photosynthetic organisms